One subsystem of AOryzifermentans (Anna-cell/mimeco), a genome-scale metabolic model of an organism or community that the file does not name: 6 reactions and 2 genes.

1. diphosphate phosphohydrolase, EC 3.6.1.1
   H2O + PPi => 2 Phosphate + H+  (cytosol)
   Genes: WP_006116780.1

2. Triphosphate phosphohydrolase, EC 3.6.1.1
   H2O + Triphosphate => PPi + Phosphate + H+  (cytosol)
   Genes: WP_006116780.1

3. AMP:diphosphate phospho-D-ribosyltransferase, EC 2.4.2.7
   PRPP + Adenine => PPi + H+ + AMP  (cytosol)
   Genes: WP_089178355.1

4. GMP:diphosphate 5-phospho-alpha-D-ribosyltransferase, EC 2.4.2.22
   PRPP + Guanine => PPi + H+ + GMP  (cytosol)
   Genes: WP_089178355.1

5. 1-(5'-Phosphoribosyl)-5-amino-4-imidazolecarboxamide:pyrophosphate phosphoribosyltransferase, EC 2.4.2.7
   PRPP + 5-Amino-4-imidazolecarboxyamide => PPi + H+ + AICAR  (cytosol)
   Genes: WP_089178355.1

6. adenine phosphoribosyltransferase, EC 2.4.2.7
   PPi + H+ + AICAR <=> PRPP + C04051  (cytosol)
   Genes: WP_089178355.1

Genes: WP_006116780.1, WP_089178355.1

Subsystem: glyphosate degradation III